# Cardiolipin Biosynthesis CL(i-13:0/15:0/a-17:0/a-17:0) (SMP0680400)

Organism: Rattus norvegicus
Category: Metabolite Pathway / Metabolic
Propagated by homology from SMP0232806

## Summary
Cardiolipin (CL) is an important component of the inner mitochondrial membrane where it constitutes about 20% of the total lipid composition. It is essential for the optimal function of numerous enzymes that are involved in mitochondrial energy metabolism (Wikipedia). Cardiolipin biosynthesis occurs mainly in the mitochondria, but there also exists an alternative synthesis route for CDP-diacylglycerol that takes place in the endoplasmic reticulum. This second route may supplement this pathway. All membrane-localized enzymes are coloured dark green in the image. First, dihydroxyacetone phosphate (or glycerone phosphate) from glycolysis is used by the cytosolic enzyme glycerol-3-phosphate dehydrogenase [NAD(+)] to synthesize sn-glycerol 3-phosphate. Second, the mitochondrial outer membrane enzyme glycerol-3-phosphate acyltransferase esterifies an acyl-group to the sn-1 position of sn-glycerol 3-phosphate to form 1-acyl-sn-glycerol 3-phosphate (lysophosphatidic acid or LPA). Third, the enzyme 1-acyl-sn-glycerol-3-phosphate acyltransferase converts LPA into phosphatidic acid (PA or 1,2-diacyl-sn-glycerol 3-phosphate) by esterifying an acyl-group to the sn-2 position of the glycerol backbone. PA is then transferred to the inner mitochondrial membrane to continue cardiolipin synthesis. Fourth, magnesium-dependent phosphatidate cytidylyltransferase catalyzes the conversion of PA into CDP-diacylglycerol. Fifth, CDP-diacylglycerol--glycerol-3-phosphate 3-phosphatidyltransferase synthesizes phosphatidylglycerophosphate (PGP). Sixth, phosphatidylglycerophosphatase and protein-tyrosine phosphatase dephosphorylates PGP to form phosphatidylglycerol (PG). Last, cardiolipin synthase catalyzes the synthesis of cardiolipin by transferring a phosphatidyl group from a second CDP-diacylglycerol to PG. It requires a divalent metal cation cofactor.

## References
PMID 15057822, PMID 22673903, PMID 15489334, PMID 15632090